One subsystem of Model Exported from COBRA Toolbox (emilpaulitz/PCM), a genome-scale metabolic model of an organism or community that the file does not name: 1530 reactions and 107 genes (part 29 of 60).

811. photosystem II, EC 1.10.3.9
   2 H2O, water [chloroplast] + 4 H+, proton [chloroplast] + 4 Photon [chloroplast] + 2 Plastoquinone-9 [chloroplast] + 0.00851752 prot_G00277 [chloroplast] + 0.00847227 prot_G00279 [chloroplast] + 0.0043989 prot_G00287 [chloroplast] + 0.00585607 prot_G00307 [chloroplast] + 0.00411388 prot_G00566 [chloroplast] + 0.00354605 prot_G00567 [chloroplast] + 0.00334461 prot_G00915 [chloroplast] + 0.00721216 prot_G01119 [chloroplast] + 0.0106272 prot_G01304 [chloroplast] + 0.0170967 prot_G01589 [chloroplast] + 0.00340117 prot_G01626 [chloroplast] + 0.0118793 prot_G01643 [chloroplast] + 0.0266649 prot_G01705 [chloroplast] + 0.0114665 prot_G01724 [chloroplast] + 0.00342562 prot_P56779 [chloroplast] + 0.00150243 prot_P56781 [chloroplast] + 0.0025454 prot_P56782 [chloroplast] + 0.00239724 prot_P56790 [chloroplast] + 0.00163125 prot_P60129 [chloroplast] + 0.00139477 prot_P61839 [chloroplast] + 0.00161446 prot_P62095 [chloroplast] + 0.00152104 prot_P62100 [chloroplast] + 0.00138054 prot_P62109 [chloroplast] + 0.00172321 prot_P62113 [chloroplast] -> O2, oxygen [chloroplast] + 4 H+, proton [thylakoidLumen] + 2 Plastoquinol-9 [chloroplast]
   Genes: ATTaz_0_CG10310 and ATTaz_0_CG10360 and ATTaz_0_CG10700 and ATTaz_0_CG10710 and ATTaz_0_CG11200 and ATTaz_0_1G15460 and ATTaz_0_1G42060 and ATTaz_0_1G59500 and ATTaz_0_1G70150 and ATTaz_0_2G13910 and ATTaz_0_2G29660 and ATTaz_0_3G30370 and ATTaz_0_4G28460 and ATTaz_0_5G64940 and AtCg00070 and AtCg00080 and AtCg00220 and AtCg00300 and AtCg00550 and AtCg00560 and AtCg00570 and AtCg00580 and AtCg00690 and AtCg00700

812. photosystem II, EC 1.10.3.9
   2 H2O, water [chloroplast] + 4 H+, proton [chloroplast] + 4 Photon [chloroplast] + 2 Plastoquinone-9 [chloroplast] + 0.00851752 prot_G00277 [chloroplast] + 0.00847227 prot_G00279 [chloroplast] + 0.0043989 prot_G00287 [chloroplast] + 0.00585607 prot_G00307 [chloroplast] + 0.00411388 prot_G00566 [chloroplast] + 0.00354605 prot_G00567 [chloroplast] + 0.00334461 prot_G00915 [chloroplast] + 0.00721216 prot_G01119 [chloroplast] + 0.0106272 prot_G01304 [chloroplast] + 0.0170967 prot_G01604 [chloroplast] + 0.00340117 prot_G01624 [chloroplast] + 0.0118793 prot_G01643 [chloroplast] + 0.00884852 prot_G01678 [chloroplast] + 0.0266649 prot_G01705 [chloroplast] + 0.00342562 prot_P56779 [chloroplast] + 0.00150243 prot_P56781 [chloroplast] + 0.0025454 prot_P56782 [chloroplast] + 0.00239724 prot_P56790 [chloroplast] + 0.00163125 prot_P60129 [chloroplast] + 0.00139477 prot_P61839 [chloroplast] + 0.00161446 prot_P62095 [chloroplast] + 0.00152104 prot_P62100 [chloroplast] + 0.00138054 prot_P62109 [chloroplast] + 0.00172321 prot_P62113 [chloroplast] -> O2, oxygen [chloroplast] + 4 H+, proton [thylakoidLumen] + 2 Plastoquinol-9 [chloroplast]
   Genes: ATTaz_0_CG10250 and ATTaz_0_CG10360 and ATTaz_0_CG10570 and ATTaz_0_CG10850 and ATTaz_0_CG11200 and ATTaz_0_1G15460 and ATTaz_0_1G42060 and ATTaz_0_1G59500 and ATTaz_0_1G70150 and ATTaz_0_2G13910 and ATTaz_0_2G29660 and ATTaz_0_3G30370 and ATTaz_0_4G28460 and ATTaz_0_5G64940 and AtCg00070 and AtCg00080 and AtCg00220 and AtCg00300 and AtCg00550 and AtCg00560 and AtCg00570 and AtCg00580 and AtCg00690 and AtCg00700

813. photosystem II, EC 1.10.3.9
   2 H2O, water [chloroplast] + 4 H+, proton [chloroplast] + 4 Photon [chloroplast] + 2 Plastoquinone-9 [chloroplast] + 0.00851752 prot_G00277 [chloroplast] + 0.00847227 prot_G00279 [chloroplast] + 0.0043989 prot_G00287 [chloroplast] + 0.00585607 prot_G00307 [chloroplast] + 0.00411388 prot_G00566 [chloroplast] + 0.00354605 prot_G00567 [chloroplast] + 0.00334461 prot_G00915 [chloroplast] + 0.00721216 prot_G01119 [chloroplast] + 0.0106272 prot_G01304 [chloroplast] + 0.0170967 prot_G01597 [chloroplast] + 0.0118793 prot_G01643 [chloroplast] + 0.00340117 prot_G01676 [chloroplast] + 0.00884852 prot_G01678 [chloroplast] + 0.0266649 prot_G01705 [chloroplast] + 0.00342562 prot_P56779 [chloroplast] + 0.00150243 prot_P56781 [chloroplast] + 0.0025454 prot_P56782 [chloroplast] + 0.00239724 prot_P56790 [chloroplast] + 0.00163125 prot_P60129 [chloroplast] + 0.00139477 prot_P61839 [chloroplast] + 0.00161446 prot_P62095 [chloroplast] + 0.00152104 prot_P62100 [chloroplast] + 0.00138054 prot_P62109 [chloroplast] + 0.00172321 prot_P62113 [chloroplast] -> O2, oxygen [chloroplast] + 4 H+, proton [thylakoidLumen] + 2 Plastoquinol-9 [chloroplast]
   Genes: ATTaz_0_CG10250 and ATTaz_0_CG10360 and ATTaz_0_CG10560 and ATTaz_0_CG10860 and ATTaz_0_CG11200 and ATTaz_0_1G15460 and ATTaz_0_1G42060 and ATTaz_0_1G59500 and ATTaz_0_1G70150 and ATTaz_0_2G13910 and ATTaz_0_2G29660 and ATTaz_0_3G30370 and ATTaz_0_4G28460 and ATTaz_0_5G64940 and AtCg00070 and AtCg00080 and AtCg00220 and AtCg00300 and AtCg00550 and AtCg00560 and AtCg00570 and AtCg00580 and AtCg00690 and AtCg00700

814. photosystem II, EC 1.10.3.9
   2 H2O, water [chloroplast] + 4 H+, proton [chloroplast] + 4 Photon [chloroplast] + 2 Plastoquinone-9 [chloroplast] + 0.00851752 prot_G00277 [chloroplast] + 0.00847227 prot_G00279 [chloroplast] + 0.0043989 prot_G00287 [chloroplast] + 0.00585607 prot_G00307 [chloroplast] + 0.00411388 prot_G00566 [chloroplast] + 0.00354605 prot_G00567 [chloroplast] + 0.00334461 prot_G00915 [chloroplast] + 0.00721216 prot_G01119 [chloroplast] + 0.0106272 prot_G01304 [chloroplast] + 0.0170967 prot_G01589 [chloroplast] + 0.00340117 prot_G01626 [chloroplast] + 0.0118793 prot_G01643 [chloroplast] + 0.00884852 prot_G01678 [chloroplast] + 0.0266649 prot_G01705 [chloroplast] + 0.00342562 prot_P56779 [chloroplast] + 0.00150243 prot_P56781 [chloroplast] + 0.0025454 prot_P56782 [chloroplast] + 0.00239724 prot_P56790 [chloroplast] + 0.00163125 prot_P60129 [chloroplast] + 0.00139477 prot_P61839 [chloroplast] + 0.00161446 prot_P62095 [chloroplast] + 0.00152104 prot_P62100 [chloroplast] + 0.00138054 prot_P62109 [chloroplast] + 0.00172321 prot_P62113 [chloroplast] -> O2, oxygen [chloroplast] + 4 H+, proton [thylakoidLumen] + 2 Plastoquinol-9 [chloroplast]
   Genes: ATTaz_0_CG10250 and ATTaz_0_CG10360 and ATTaz_0_CG10700 and ATTaz_0_CG10710 and ATTaz_0_CG11200 and ATTaz_0_1G15460 and ATTaz_0_1G42060 and ATTaz_0_1G59500 and ATTaz_0_1G70150 and ATTaz_0_2G13910 and ATTaz_0_2G29660 and ATTaz_0_3G30370 and ATTaz_0_4G28460 and ATTaz_0_5G64940 and AtCg00070 and AtCg00080 and AtCg00220 and AtCg00300 and AtCg00550 and AtCg00560 and AtCg00570 and AtCg00580 and AtCg00690 and AtCg00700

815. photosystem II, EC 1.10.3.9
   2 H2O, water [chloroplast] + 4 H+, proton [chloroplast] + 4 Photon [chloroplast] + 2 Plastoquinone-9 [chloroplast] + 0.00851752 prot_G00277 [chloroplast] + 0.00847227 prot_G00279 [chloroplast] + 0.0043989 prot_G00287 [chloroplast] + 0.00585607 prot_G00307 [chloroplast] + 0.00411388 prot_G00566 [chloroplast] + 0.00354605 prot_G00567 [chloroplast] + 0.00334461 prot_G00915 [chloroplast] + 0.00721216 prot_G01119 [chloroplast] + 0.0106272 prot_G01304 [chloroplast] + 0.0170967 prot_G01589 [chloroplast] + 0.00340117 prot_G01624 [chloroplast] + 0.0118793 prot_G01643 [chloroplast] + 0.0266649 prot_G01705 [chloroplast] + 0.0114665 prot_G01724 [chloroplast] + 0.00342562 prot_P56779 [chloroplast] + 0.00150243 prot_P56781 [chloroplast] + 0.0025454 prot_P56782 [chloroplast] + 0.00239724 prot_P56790 [chloroplast] + 0.00163125 prot_P60129 [chloroplast] + 0.00139477 prot_P61839 [chloroplast] + 0.00161446 prot_P62095 [chloroplast] + 0.00152104 prot_P62100 [chloroplast] + 0.00138054 prot_P62109 [chloroplast] + 0.00172321 prot_P62113 [chloroplast] -> O2, oxygen [chloroplast] + 4 H+, proton [thylakoidLumen] + 2 Plastoquinol-9 [chloroplast]
   Genes: ATTaz_0_CG10310 and ATTaz_0_CG10360 and ATTaz_0_CG10570 and ATTaz_0_CG10700 and ATTaz_0_CG11200 and ATTaz_0_1G15460 and ATTaz_0_1G42060 and ATTaz_0_1G59500 and ATTaz_0_1G70150 and ATTaz_0_2G13910 and ATTaz_0_2G29660 and ATTaz_0_3G30370 and ATTaz_0_4G28460 and ATTaz_0_5G64940 and AtCg00070 and AtCg00080 and AtCg00220 and AtCg00300 and AtCg00550 and AtCg00560 and AtCg00570 and AtCg00580 and AtCg00690 and AtCg00700

816. photosystem II, EC 1.10.3.9
   2 H2O, water [chloroplast] + 4 H+, proton [chloroplast] + 4 Photon [chloroplast] + 2 Plastoquinone-9 [chloroplast] + 0.00851752 prot_G00277 [chloroplast] + 0.00847227 prot_G00279 [chloroplast] + 0.0043989 prot_G00287 [chloroplast] + 0.00585607 prot_G00307 [chloroplast] + 0.00411388 prot_G00566 [chloroplast] + 0.00354605 prot_G00567 [chloroplast] + 0.00334461 prot_G00915 [chloroplast] + 0.00721216 prot_G01119 [chloroplast] + 0.0106272 prot_G01304 [chloroplast] + 0.0170967 prot_G01597 [chloroplast] + 0.00340117 prot_G01626 [chloroplast] + 0.0118793 prot_G01643 [chloroplast] + 0.0266649 prot_G01705 [chloroplast] + 0.0114665 prot_G01724 [chloroplast] + 0.00342562 prot_P56779 [chloroplast] + 0.00150243 prot_P56781 [chloroplast] + 0.0025454 prot_P56782 [chloroplast] + 0.00239724 prot_P56790 [chloroplast] + 0.00163125 prot_P60129 [chloroplast] + 0.00139477 prot_P61839 [chloroplast] + 0.00161446 prot_P62095 [chloroplast] + 0.00152104 prot_P62100 [chloroplast] + 0.00138054 prot_P62109 [chloroplast] + 0.00172321 prot_P62113 [chloroplast] -> O2, oxygen [chloroplast] + 4 H+, proton [thylakoidLumen] + 2 Plastoquinol-9 [chloroplast]
   Genes: ATTaz_0_CG10310 and ATTaz_0_CG10360 and ATTaz_0_CG10560 and ATTaz_0_CG10710 and ATTaz_0_CG11200 and ATTaz_0_1G15460 and ATTaz_0_1G42060 and ATTaz_0_1G59500 and ATTaz_0_1G70150 and ATTaz_0_2G13910 and ATTaz_0_2G29660 and ATTaz_0_3G30370 and ATTaz_0_4G28460 and ATTaz_0_5G64940 and AtCg00070 and AtCg00080 and AtCg00220 and AtCg00300 and AtCg00550 and AtCg00560 and AtCg00570 and AtCg00580 and AtCg00690 and AtCg00700

817. photosystem II, EC 1.10.3.9
   2 H2O, water [chloroplast] + 4 H+, proton [chloroplast] + 4 Photon [chloroplast] + 2 Plastoquinone-9 [chloroplast] + 0.00851752 prot_G00277 [chloroplast] + 0.00847227 prot_G00279 [chloroplast] + 0.0043989 prot_G00287 [chloroplast] + 0.00585607 prot_G00307 [chloroplast] + 0.00411388 prot_G00566 [chloroplast] + 0.00354605 prot_G00567 [chloroplast] + 0.00334461 prot_G00915 [chloroplast] + 0.00721216 prot_G01119 [chloroplast] + 0.0106272 prot_G01304 [chloroplast] + 0.0170967 prot_G01589 [chloroplast] + 0.00340117 prot_G01624 [chloroplast] + 0.0118793 prot_G01643 [chloroplast] + 0.00884852 prot_G01678 [chloroplast] + 0.0266649 prot_G01705 [chloroplast] + 0.00342562 prot_P56779 [chloroplast] + 0.00150243 prot_P56781 [chloroplast] + 0.0025454 prot_P56782 [chloroplast] + 0.00239724 prot_P56790 [chloroplast] + 0.00163125 prot_P60129 [chloroplast] + 0.00139477 prot_P61839 [chloroplast] + 0.00161446 prot_P62095 [chloroplast] + 0.00152104 prot_P62100 [chloroplast] + 0.00138054 prot_P62109 [chloroplast] + 0.00172321 prot_P62113 [chloroplast] -> O2, oxygen [chloroplast] + 4 H+, proton [thylakoidLumen] + 2 Plastoquinol-9 [chloroplast]
   Genes: ATTaz_0_CG10250 and ATTaz_0_CG10360 and ATTaz_0_CG10570 and ATTaz_0_CG10700 and ATTaz_0_CG11200 and ATTaz_0_1G15460 and ATTaz_0_1G42060 and ATTaz_0_1G59500 and ATTaz_0_1G70150 and ATTaz_0_2G13910 and ATTaz_0_2G29660 and ATTaz_0_3G30370 and ATTaz_0_4G28460 and ATTaz_0_5G64940 and AtCg00070 and AtCg00080 and AtCg00220 and AtCg00300 and AtCg00550 and AtCg00560 and AtCg00570 and AtCg00580 and AtCg00690 and AtCg00700

818. photosystem II, EC 1.10.3.9
   2 H2O, water [chloroplast] + 4 H+, proton [chloroplast] + 4 Photon [chloroplast] + 2 Plastoquinone-9 [chloroplast] + 0.00851752 prot_G00277 [chloroplast] + 0.00847227 prot_G00279 [chloroplast] + 0.0043989 prot_G00287 [chloroplast] + 0.00585607 prot_G00307 [chloroplast] + 0.00411388 prot_G00566 [chloroplast] + 0.00354605 prot_G00567 [chloroplast] + 0.00334461 prot_G00915 [chloroplast] + 0.00721216 prot_G01119 [chloroplast] + 0.0106272 prot_G01304 [chloroplast] + 0.0170967 prot_G01597 [chloroplast] + 0.00340117 prot_G01626 [chloroplast] + 0.0118793 prot_G01643 [chloroplast] + 0.00884852 prot_G01678 [chloroplast] + 0.0266649 prot_G01705 [chloroplast] + 0.00342562 prot_P56779 [chloroplast] + 0.00150243 prot_P56781 [chloroplast] + 0.0025454 prot_P56782 [chloroplast] + 0.00239724 prot_P56790 [chloroplast] + 0.00163125 prot_P60129 [chloroplast] + 0.00139477 prot_P61839 [chloroplast] + 0.00161446 prot_P62095 [chloroplast] + 0.00152104 prot_P62100 [chloroplast] + 0.00138054 prot_P62109 [chloroplast] + 0.00172321 prot_P62113 [chloroplast] -> O2, oxygen [chloroplast] + 4 H+, proton [thylakoidLumen] + 2 Plastoquinol-9 [chloroplast]
   Genes: ATTaz_0_CG10250 and ATTaz_0_CG10360 and ATTaz_0_CG10560 and ATTaz_0_CG10710 and ATTaz_0_CG11200 and ATTaz_0_1G15460 and ATTaz_0_1G42060 and ATTaz_0_1G59500 and ATTaz_0_1G70150 and ATTaz_0_2G13910 and ATTaz_0_2G29660 and ATTaz_0_3G30370 and ATTaz_0_4G28460 and ATTaz_0_5G64940 and AtCg00070 and AtCg00080 and AtCg00220 and AtCg00300 and AtCg00550 and AtCg00560 and AtCg00570 and AtCg00580 and AtCg00690 and AtCg00700

819. photosystem II, EC 1.10.3.9
   2 H2O, water [chloroplast] + 4 H+, proton [chloroplast] + 4 Photon [chloroplast] + 2 Plastoquinone-9 [chloroplast] + 0.00851752 prot_G00277 [chloroplast] + 0.00847227 prot_G00279 [chloroplast] + 0.0043989 prot_G00287 [chloroplast] + 0.00585607 prot_G00307 [chloroplast] + 0.00411388 prot_G00566 [chloroplast] + 0.00354605 prot_G00567 [chloroplast] + 0.00334461 prot_G00915 [chloroplast] + 0.00721216 prot_G01119 [chloroplast] + 0.0106272 prot_G01304 [chloroplast] + 0.0170967 prot_G01597 [chloroplast] + 0.00340117 prot_G01624 [chloroplast] + 0.0118793 prot_G01643 [chloroplast] + 0.0266649 prot_G01705 [chloroplast] + 0.0114665 prot_G01724 [chloroplast] + 0.00342562 prot_P56779 [chloroplast] + 0.00150243 prot_P56781 [chloroplast] + 0.0025454 prot_P56782 [chloroplast] + 0.00239724 prot_P56790 [chloroplast] + 0.00163125 prot_P60129 [chloroplast] + 0.00139477 prot_P61839 [chloroplast] + 0.00161446 prot_P62095 [chloroplast] + 0.00152104 prot_P62100 [chloroplast] + 0.00138054 prot_P62109 [chloroplast] + 0.00172321 prot_P62113 [chloroplast] -> O2, oxygen [chloroplast] + 4 H+, proton [thylakoidLumen] + 2 Plastoquinol-9 [chloroplast]
   Genes: ATTaz_0_CG10310 and ATTaz_0_CG10360 and ATTaz_0_CG10560 and ATTaz_0_CG10570 and ATTaz_0_CG11200 and ATTaz_0_1G15460 and ATTaz_0_1G42060 and ATTaz_0_1G59500 and ATTaz_0_1G70150 and ATTaz_0_2G13910 and ATTaz_0_2G29660 and ATTaz_0_3G30370 and ATTaz_0_4G28460 and ATTaz_0_5G64940 and AtCg00070 and AtCg00080 and AtCg00220 and AtCg00300 and AtCg00550 and AtCg00560 and AtCg00570 and AtCg00580 and AtCg00690 and AtCg00700

820. photosystem II, EC 1.10.3.9
   2 H2O, water [chloroplast] + 4 H+, proton [chloroplast] + 4 Photon [chloroplast] + 2 Plastoquinone-9 [chloroplast] + 0.00851752 prot_G00277 [chloroplast] + 0.00847227 prot_G00279 [chloroplast] + 0.0043989 prot_G00287 [chloroplast] + 0.00585607 prot_G00307 [chloroplast] + 0.00411388 prot_G00566 [chloroplast] + 0.00354605 prot_G00567 [chloroplast] + 0.00334461 prot_G00915 [chloroplast] + 0.00721216 prot_G01119 [chloroplast] + 0.0106272 prot_G01304 [chloroplast] + 0.0170967 prot_G01597 [chloroplast] + 0.00340117 prot_G01624 [chloroplast] + 0.0118793 prot_G01643 [chloroplast] + 0.00884852 prot_G01678 [chloroplast] + 0.0266649 prot_G01705 [chloroplast] + 0.00342562 prot_P56779 [chloroplast] + 0.00150243 prot_P56781 [chloroplast] + 0.0025454 prot_P56782 [chloroplast] + 0.00239724 prot_P56790 [chloroplast] + 0.00163125 prot_P60129 [chloroplast] + 0.00139477 prot_P61839 [chloroplast] + 0.00161446 prot_P62095 [chloroplast] + 0.00152104 prot_P62100 [chloroplast] + 0.00138054 prot_P62109 [chloroplast] + 0.00172321 prot_P62113 [chloroplast] -> O2, oxygen [chloroplast] + 4 H+, proton [thylakoidLumen] + 2 Plastoquinol-9 [chloroplast]
   Genes: ATTaz_0_CG10250 and ATTaz_0_CG10360 and ATTaz_0_CG10560 and ATTaz_0_CG10570 and ATTaz_0_CG11200 and ATTaz_0_1G15460 and ATTaz_0_1G42060 and ATTaz_0_1G59500 and ATTaz_0_1G70150 and ATTaz_0_2G13910 and ATTaz_0_2G29660 and ATTaz_0_3G30370 and ATTaz_0_4G28460 and ATTaz_0_5G64940 and AtCg00070 and AtCg00080 and AtCg00220 and AtCg00300 and AtCg00550 and AtCg00560 and AtCg00570 and AtCg00580 and AtCg00690 and AtCg00700

821. photosystem II, EC 1.10.3.9
   2 H2O, water [chloroplast] + 4 H+, proton [chloroplast] + 4 Photon [chloroplast] + 2 Plastoquinone-9 [chloroplast] + 0.00847227 prot_G00279 [chloroplast] + 0.0043989 prot_G00287 [chloroplast] + 0.00585607 prot_G00307 [chloroplast] + 0.00411388 prot_G00566 [chloroplast] + 0.00354605 prot_G00567 [chloroplast] + 0.00863284 prot_G00585 [chloroplast] + 0.00334461 prot_G00915 [chloroplast] + 0.00721216 prot_G01119 [chloroplast] + 0.0106272 prot_G01304 [chloroplast] + 0.0170967 prot_G01589 [chloroplast] + 0.00340117 prot_G01624 [chloroplast] + 0.0118793 prot_G01643 [chloroplast] + 0.00884852 prot_G01678 [chloroplast] + 0.0266649 prot_G01705 [chloroplast] + 0.00342562 prot_P56779 [chloroplast] + 0.00150243 prot_P56781 [chloroplast] + 0.0025454 prot_P56782 [chloroplast] + 0.00239724 prot_P56790 [chloroplast] + 0.00163125 prot_P60129 [chloroplast] + 0.00139477 prot_P61839 [chloroplast] + 0.00161446 prot_P62095 [chloroplast] + 0.00152104 prot_P62100 [chloroplast] + 0.00138054 prot_P62109 [chloroplast] + 0.00172321 prot_P62113 [chloroplast] -> O2, oxygen [chloroplast] + 4 H+, proton [thylakoidLumen] + 2 Plastoquinol-9 [chloroplast]
   Genes: ATTaz_0_CG10250 and ATTaz_0_CG10360 and ATTaz_0_CG10570 and ATTaz_0_CG10700 and ATTaz_0_CG11200 and ATTaz_0_1G42060 and ATTaz_0_1G59500 and ATTaz_0_1G70150 and ATTaz_0_2G13910 and ATTaz_0_2G29660 and ATTaz_0_2G29860 and ATTaz_0_3G30370 and ATTaz_0_4G28460 and ATTaz_0_5G64940 and AtCg00070 and AtCg00080 and AtCg00220 and AtCg00300 and AtCg00550 and AtCg00560 and AtCg00570 and AtCg00580 and AtCg00690 and AtCg00700

822. photosystem II, EC 1.10.3.9
   2 H2O, water [chloroplast] + 4 H+, proton [chloroplast] + 4 Photon [chloroplast] + 2 Plastoquinone-9 [chloroplast] + 0.00851752 prot_G00277 [chloroplast] + 0.00847227 prot_G00279 [chloroplast] + 0.0043989 prot_G00287 [chloroplast] + 0.00585607 prot_G00307 [chloroplast] + 0.00411388 prot_G00566 [chloroplast] + 0.00354605 prot_G00567 [chloroplast] + 0.00334461 prot_G00915 [chloroplast] + 0.00721216 prot_G01119 [chloroplast] + 0.0106272 prot_G01304 [chloroplast] + 0.00340117 prot_G01583 [chloroplast] + 0.011025 prot_G01648 [chloroplast] + 0.0266649 prot_G01705 [chloroplast] + 0.0170967 prot_G01706 [chloroplast] + 0.0114665 prot_G01724 [chloroplast] + 0.00342562 prot_P56779 [chloroplast] + 0.00150243 prot_P56781 [chloroplast] + 0.0025454 prot_P56782 [chloroplast] + 0.00239724 prot_P56790 [chloroplast] + 0.00163125 prot_P60129 [chloroplast] + 0.00139477 prot_P61839 [chloroplast] + 0.00161446 prot_P62095 [chloroplast] + 0.00152104 prot_P62100 [chloroplast] + 0.00138054 prot_P62109 [chloroplast] + 0.00172321 prot_P62113 [chloroplast] -> O2, oxygen [chloroplast] + 4 H+, proton [thylakoidLumen] + 2 Plastoquinol-9 [chloroplast]
   Genes: ATTaz_0_CG10190 and ATTaz_0_CG10310 and ATTaz_0_CG10360 and ATTaz_0_CG10990 and ATTaz_0_CG11080 and ATTaz_0_1G15460 and ATTaz_0_1G42060 and ATTaz_0_1G59500 and ATTaz_0_1G70150 and ATTaz_0_2G13910 and ATTaz_0_2G29660 and ATTaz_0_3G30370 and ATTaz_0_4G28460 and ATTaz_0_5G64940 and AtCg00070 and AtCg00080 and AtCg00220 and AtCg00300 and AtCg00550 and AtCg00560 and AtCg00570 and AtCg00580 and AtCg00690 and AtCg00700

823. photosystem II, EC 1.10.3.9
   2 H2O, water [chloroplast] + 4 H+, proton [chloroplast] + 4 Photon [chloroplast] + 2 Plastoquinone-9 [chloroplast] + 0.00851752 prot_G00277 [chloroplast] + 0.00847227 prot_G00279 [chloroplast] + 0.0043989 prot_G00287 [chloroplast] + 0.00585607 prot_G00307 [chloroplast] + 0.00411388 prot_G00566 [chloroplast] + 0.00354605 prot_G00567 [chloroplast] + 0.00334461 prot_G00915 [chloroplast] + 0.00721216 prot_G01119 [chloroplast] + 0.0106272 prot_G01304 [chloroplast] + 0.00340117 prot_G01583 [chloroplast] + 0.011025 prot_G01648 [chloroplast] + 0.00884852 prot_G01678 [chloroplast] + 0.0266649 prot_G01705 [chloroplast] + 0.0170967 prot_G01706 [chloroplast] + 0.00342562 prot_P56779 [chloroplast] + 0.00150243 prot_P56781 [chloroplast] + 0.0025454 prot_P56782 [chloroplast] + 0.00239724 prot_P56790 [chloroplast] + 0.00163125 prot_P60129 [chloroplast] + 0.00139477 prot_P61839 [chloroplast] + 0.00161446 prot_P62095 [chloroplast] + 0.00152104 prot_P62100 [chloroplast] + 0.00138054 prot_P62109 [chloroplast] + 0.00172321 prot_P62113 [chloroplast] -> O2, oxygen [chloroplast] + 4 H+, proton [thylakoidLumen] + 2 Plastoquinol-9 [chloroplast]
   Genes: ATTaz_0_CG10190 and ATTaz_0_CG10250 and ATTaz_0_CG10360 and ATTaz_0_CG10990 and ATTaz_0_CG11080 and ATTaz_0_1G15460 and ATTaz_0_1G42060 and ATTaz_0_1G59500 and ATTaz_0_1G70150 and ATTaz_0_2G13910 and ATTaz_0_2G29660 and ATTaz_0_3G30370 and ATTaz_0_4G28460 and ATTaz_0_5G64940 and AtCg00070 and AtCg00080 and AtCg00220 and AtCg00300 and AtCg00550 and AtCg00560 and AtCg00570 and AtCg00580 and AtCg00690 and AtCg00700

824. photosystem II, EC 1.10.3.9
   2 H2O, water [chloroplast] + 4 H+, proton [chloroplast] + 4 Photon [chloroplast] + 2 Plastoquinone-9 [chloroplast] + 0.00851752 prot_G00277 [chloroplast] + 0.00847227 prot_G00279 [chloroplast] + 0.0043989 prot_G00287 [chloroplast] + 0.00585607 prot_G00307 [chloroplast] + 0.00411388 prot_G00566 [chloroplast] + 0.00354605 prot_G00567 [chloroplast] + 0.00334461 prot_G00915 [chloroplast] + 0.00721216 prot_G01119 [chloroplast] + 0.0106272 prot_G01304 [chloroplast] + 0.011025 prot_G01648 [chloroplast] + 0.00340117 prot_G01683 [chloroplast] + 0.0266649 prot_G01705 [chloroplast] + 0.0170967 prot_G01706 [chloroplast] + 0.0114665 prot_G01724 [chloroplast] + 0.00342562 prot_P56779 [chloroplast] + 0.00150243 prot_P56781 [chloroplast] + 0.0025454 prot_P56782 [chloroplast] + 0.00239724 prot_P56790 [chloroplast] + 0.00163125 prot_P60129 [chloroplast] + 0.00139477 prot_P61839 [chloroplast] + 0.00161446 prot_P62095 [chloroplast] + 0.00152104 prot_P62100 [chloroplast] + 0.00138054 prot_P62109 [chloroplast] + 0.00172321 prot_P62113 [chloroplast] -> O2, oxygen [chloroplast] + 4 H+, proton [thylakoidLumen] + 2 Plastoquinol-9 [chloroplast]
   Genes: ATTaz_0_CG10190 and ATTaz_0_CG10310 and ATTaz_0_CG10360 and ATTaz_0_CG10990 and ATTaz_0_CG11000 and ATTaz_0_1G15460 and ATTaz_0_1G42060 and ATTaz_0_1G59500 and ATTaz_0_1G70150 and ATTaz_0_2G13910 and ATTaz_0_2G29660 and ATTaz_0_3G30370 and ATTaz_0_4G28460 and ATTaz_0_5G64940 and AtCg00070 and AtCg00080 and AtCg00220 and AtCg00300 and AtCg00550 and AtCg00560 and AtCg00570 and AtCg00580 and AtCg00690 and AtCg00700

825. photosystem II, EC 1.10.3.9
   2 H2O, water [chloroplast] + 4 H+, proton [chloroplast] + 4 Photon [chloroplast] + 2 Plastoquinone-9 [chloroplast] + 0.00851752 prot_G00277 [chloroplast] + 0.00847227 prot_G00279 [chloroplast] + 0.0043989 prot_G00287 [chloroplast] + 0.00585607 prot_G00307 [chloroplast] + 0.00411388 prot_G00566 [chloroplast] + 0.00354605 prot_G00567 [chloroplast] + 0.00334461 prot_G00915 [chloroplast] + 0.00721216 prot_G01119 [chloroplast] + 0.0106272 prot_G01304 [chloroplast] + 0.00340117 prot_G01583 [chloroplast] + 0.0118793 prot_G01703 [chloroplast] + 0.0266649 prot_G01705 [chloroplast] + 0.0170967 prot_G01706 [chloroplast] + 0.0114665 prot_G01724 [chloroplast] + 0.00342562 prot_P56779 [chloroplast] + 0.00150243 prot_P56781 [chloroplast] + 0.0025454 prot_P56782 [chloroplast] + 0.00239724 prot_P56790 [chloroplast] + 0.00163125 prot_P60129 [chloroplast] + 0.00139477 prot_P61839 [chloroplast] + 0.00161446 prot_P62095 [chloroplast] + 0.00152104 prot_P62100 [chloroplast] + 0.00138054 prot_P62109 [chloroplast] + 0.00172321 prot_P62113 [chloroplast] -> O2, oxygen [chloroplast] + 4 H+, proton [thylakoidLumen] + 2 Plastoquinol-9 [chloroplast]
   Genes: ATTaz_0_CG10110 and ATTaz_0_CG10310 and ATTaz_0_CG10360 and ATTaz_0_CG10990 and ATTaz_0_CG11080 and ATTaz_0_1G15460 and ATTaz_0_1G42060 and ATTaz_0_1G59500 and ATTaz_0_1G70150 and ATTaz_0_2G13910 and ATTaz_0_2G29660 and ATTaz_0_3G30370 and ATTaz_0_4G28460 and ATTaz_0_5G64940 and AtCg00070 and AtCg00080 and AtCg00220 and AtCg00300 and AtCg00550 and AtCg00560 and AtCg00570 and AtCg00580 and AtCg00690 and AtCg00700

826. photosystem II, EC 1.10.3.9
   2 H2O, water [chloroplast] + 4 H+, proton [chloroplast] + 4 Photon [chloroplast] + 2 Plastoquinone-9 [chloroplast] + 0.00851752 prot_G00277 [chloroplast] + 0.00847227 prot_G00279 [chloroplast] + 0.0043989 prot_G00287 [chloroplast] + 0.00585607 prot_G00307 [chloroplast] + 0.00411388 prot_G00566 [chloroplast] + 0.00354605 prot_G00567 [chloroplast] + 0.00334461 prot_G00915 [chloroplast] + 0.00721216 prot_G01119 [chloroplast] + 0.0106272 prot_G01304 [chloroplast] + 0.00340117 prot_G01583 [chloroplast] + 0.0170967 prot_G01604 [chloroplast] + 0.011025 prot_G01648 [chloroplast] + 0.0266649 prot_G01705 [chloroplast] + 0.0114665 prot_G01724 [chloroplast] + 0.00342562 prot_P56779 [chloroplast] + 0.00150243 prot_P56781 [chloroplast] + 0.0025454 prot_P56782 [chloroplast] + 0.00239724 prot_P56790 [chloroplast] + 0.00163125 prot_P60129 [chloroplast] + 0.00139477 prot_P61839 [chloroplast] + 0.00161446 prot_P62095 [chloroplast] + 0.00152104 prot_P62100 [chloroplast] + 0.00138054 prot_P62109 [chloroplast] + 0.00172321 prot_P62113 [chloroplast] -> O2, oxygen [chloroplast] + 4 H+, proton [thylakoidLumen] + 2 Plastoquinol-9 [chloroplast]
   Genes: ATTaz_0_CG10190 and ATTaz_0_CG10310 and ATTaz_0_CG10360 and ATTaz_0_CG10850 and ATTaz_0_CG11080 and ATTaz_0_1G15460 and ATTaz_0_1G42060 and ATTaz_0_1G59500 and ATTaz_0_1G70150 and ATTaz_0_2G13910 and ATTaz_0_2G29660 and ATTaz_0_3G30370 and ATTaz_0_4G28460 and ATTaz_0_5G64940 and AtCg00070 and AtCg00080 and AtCg00220 and AtCg00300 and AtCg00550 and AtCg00560 and AtCg00570 and AtCg00580 and AtCg00690 and AtCg00700

827. photosystem II, EC 1.10.3.9
   2 H2O, water [chloroplast] + 4 H+, proton [chloroplast] + 4 Photon [chloroplast] + 2 Plastoquinone-9 [chloroplast] + 0.00851752 prot_G00277 [chloroplast] + 0.00847227 prot_G00279 [chloroplast] + 0.0043989 prot_G00287 [chloroplast] + 0.00585607 prot_G00307 [chloroplast] + 0.00411388 prot_G00566 [chloroplast] + 0.00354605 prot_G00567 [chloroplast] + 0.00334461 prot_G00915 [chloroplast] + 0.00721216 prot_G01119 [chloroplast] + 0.0106272 prot_G01304 [chloroplast] + 0.011025 prot_G01648 [chloroplast] + 0.00884852 prot_G01678 [chloroplast] + 0.00340117 prot_G01683 [chloroplast] + 0.0266649 prot_G01705 [chloroplast] + 0.0170967 prot_G01706 [chloroplast] + 0.00342562 prot_P56779 [chloroplast] + 0.00150243 prot_P56781 [chloroplast] + 0.0025454 prot_P56782 [chloroplast] + 0.00239724 prot_P56790 [chloroplast] + 0.00163125 prot_P60129 [chloroplast] + 0.00139477 prot_P61839 [chloroplast] + 0.00161446 prot_P62095 [chloroplast] + 0.00152104 prot_P62100 [chloroplast] + 0.00138054 prot_P62109 [chloroplast] + 0.00172321 prot_P62113 [chloroplast] -> O2, oxygen [chloroplast] + 4 H+, proton [thylakoidLumen] + 2 Plastoquinol-9 [chloroplast]
   Genes: ATTaz_0_CG10190 and ATTaz_0_CG10250 and ATTaz_0_CG10360 and ATTaz_0_CG10990 and ATTaz_0_CG11000 and ATTaz_0_1G15460 and ATTaz_0_1G42060 and ATTaz_0_1G59500 and ATTaz_0_1G70150 and ATTaz_0_2G13910 and ATTaz_0_2G29660 and ATTaz_0_3G30370 and ATTaz_0_4G28460 and ATTaz_0_5G64940 and AtCg00070 and AtCg00080 and AtCg00220 and AtCg00300 and AtCg00550 and AtCg00560 and AtCg00570 and AtCg00580 and AtCg00690 and AtCg00700

828. photosystem II, EC 1.10.3.9
   2 H2O, water [chloroplast] + 4 H+, proton [chloroplast] + 4 Photon [chloroplast] + 2 Plastoquinone-9 [chloroplast] + 0.00851752 prot_G00277 [chloroplast] + 0.00847227 prot_G00279 [chloroplast] + 0.0043989 prot_G00287 [chloroplast] + 0.00585607 prot_G00307 [chloroplast] + 0.00411388 prot_G00566 [chloroplast] + 0.00354605 prot_G00567 [chloroplast] + 0.00334461 prot_G00915 [chloroplast] + 0.00721216 prot_G01119 [chloroplast] + 0.0106272 prot_G01304 [chloroplast] + 0.00340117 prot_G01583 [chloroplast] + 0.00884852 prot_G01678 [chloroplast] + 0.0118793 prot_G01703 [chloroplast] + 0.0266649 prot_G01705 [chloroplast] + 0.0170967 prot_G01706 [chloroplast] + 0.00342562 prot_P56779 [chloroplast] + 0.00150243 prot_P56781 [chloroplast] + 0.0025454 prot_P56782 [chloroplast] + 0.00239724 prot_P56790 [chloroplast] + 0.00163125 prot_P60129 [chloroplast] + 0.00139477 prot_P61839 [chloroplast] + 0.00161446 prot_P62095 [chloroplast] + 0.00152104 prot_P62100 [chloroplast] + 0.00138054 prot_P62109 [chloroplast] + 0.00172321 prot_P62113 [chloroplast] -> O2, oxygen [chloroplast] + 4 H+, proton [thylakoidLumen] + 2 Plastoquinol-9 [chloroplast]
   Genes: ATTaz_0_CG10110 and ATTaz_0_CG10250 and ATTaz_0_CG10360 and ATTaz_0_CG10990 and ATTaz_0_CG11080 and ATTaz_0_1G15460 and ATTaz_0_1G42060 and ATTaz_0_1G59500 and ATTaz_0_1G70150 and ATTaz_0_2G13910 and ATTaz_0_2G29660 and ATTaz_0_3G30370 and ATTaz_0_4G28460 and ATTaz_0_5G64940 and AtCg00070 and AtCg00080 and AtCg00220 and AtCg00300 and AtCg00550 and AtCg00560 and AtCg00570 and AtCg00580 and AtCg00690 and AtCg00700

829. photosystem II, EC 1.10.3.9
   2 H2O, water [chloroplast] + 4 H+, proton [chloroplast] + 4 Photon [chloroplast] + 2 Plastoquinone-9 [chloroplast] + 0.00851752 prot_G00277 [chloroplast] + 0.00847227 prot_G00279 [chloroplast] + 0.0043989 prot_G00287 [chloroplast] + 0.00585607 prot_G00307 [chloroplast] + 0.00411388 prot_G00566 [chloroplast] + 0.00354605 prot_G00567 [chloroplast] + 0.00334461 prot_G00915 [chloroplast] + 0.00721216 prot_G01119 [chloroplast] + 0.0106272 prot_G01304 [chloroplast] + 0.00340117 prot_G01583 [chloroplast] + 0.0118793 prot_G01641 [chloroplast] + 0.0266649 prot_G01705 [chloroplast] + 0.0170967 prot_G01706 [chloroplast] + 0.0114665 prot_G01724 [chloroplast] + 0.00342562 prot_P56779 [chloroplast] + 0.00150243 prot_P56781 [chloroplast] + 0.0025454 prot_P56782 [chloroplast] + 0.00239724 prot_P56790 [chloroplast] + 0.00163125 prot_P60129 [chloroplast] + 0.00139477 prot_P61839 [chloroplast] + 0.00161446 prot_P62095 [chloroplast] + 0.00152104 prot_P62100 [chloroplast] + 0.00138054 prot_P62109 [chloroplast] + 0.00172321 prot_P62113 [chloroplast] -> O2, oxygen [chloroplast] + 4 H+, proton [thylakoidLumen] + 2 Plastoquinol-9 [chloroplast]
   Genes: ATTaz_0_CG10050 and ATTaz_0_CG10310 and ATTaz_0_CG10360 and ATTaz_0_CG10990 and ATTaz_0_CG11080 and ATTaz_0_1G15460 and ATTaz_0_1G42060 and ATTaz_0_1G59500 and ATTaz_0_1G70150 and ATTaz_0_2G13910 and ATTaz_0_2G29660 and ATTaz_0_3G30370 and ATTaz_0_4G28460 and ATTaz_0_5G64940 and AtCg00070 and AtCg00080 and AtCg00220 and AtCg00300 and AtCg00550 and AtCg00560 and AtCg00570 and AtCg00580 and AtCg00690 and AtCg00700

830. photosystem II, EC 1.10.3.9
   2 H2O, water [chloroplast] + 4 H+, proton [chloroplast] + 4 Photon [chloroplast] + 2 Plastoquinone-9 [chloroplast] + 0.00851752 prot_G00277 [chloroplast] + 0.00847227 prot_G00279 [chloroplast] + 0.0043989 prot_G00287 [chloroplast] + 0.00585607 prot_G00307 [chloroplast] + 0.00411388 prot_G00566 [chloroplast] + 0.00354605 prot_G00567 [chloroplast] + 0.00334461 prot_G00915 [chloroplast] + 0.00721216 prot_G01119 [chloroplast] + 0.0106272 prot_G01304 [chloroplast] + 0.00340117 prot_G01683 [chloroplast] + 0.0118793 prot_G01703 [chloroplast] + 0.0266649 prot_G01705 [chloroplast] + 0.0170967 prot_G01706 [chloroplast] + 0.0114665 prot_G01724 [chloroplast] + 0.00342562 prot_P56779 [chloroplast] + 0.00150243 prot_P56781 [chloroplast] + 0.0025454 prot_P56782 [chloroplast] + 0.00239724 prot_P56790 [chloroplast] + 0.00163125 prot_P60129 [chloroplast] + 0.00139477 prot_P61839 [chloroplast] + 0.00161446 prot_P62095 [chloroplast] + 0.00152104 prot_P62100 [chloroplast] + 0.00138054 prot_P62109 [chloroplast] + 0.00172321 prot_P62113 [chloroplast] -> O2, oxygen [chloroplast] + 4 H+, proton [thylakoidLumen] + 2 Plastoquinol-9 [chloroplast]
   Genes: ATTaz_0_CG10110 and ATTaz_0_CG10310 and ATTaz_0_CG10360 and ATTaz_0_CG10990 and ATTaz_0_CG11000 and ATTaz_0_1G15460 and ATTaz_0_1G42060 and ATTaz_0_1G59500 and ATTaz_0_1G70150 and ATTaz_0_2G13910 and ATTaz_0_2G29660 and ATTaz_0_3G30370 and ATTaz_0_4G28460 and ATTaz_0_5G64940 and AtCg00070 and AtCg00080 and AtCg00220 and AtCg00300 and AtCg00550 and AtCg00560 and AtCg00570 and AtCg00580 and AtCg00690 and AtCg00700

831. photosystem II, EC 1.10.3.9
   2 H2O, water [chloroplast] + 4 H+, proton [chloroplast] + 4 Photon [chloroplast] + 2 Plastoquinone-9 [chloroplast] + 0.00851752 prot_G00277 [chloroplast] + 0.00847227 prot_G00279 [chloroplast] + 0.0043989 prot_G00287 [chloroplast] + 0.00585607 prot_G00307 [chloroplast] + 0.00411388 prot_G00566 [chloroplast] + 0.00354605 prot_G00567 [chloroplast] + 0.00334461 prot_G00915 [chloroplast] + 0.00721216 prot_G01119 [chloroplast] + 0.0106272 prot_G01304 [chloroplast] + 0.00340117 prot_G01583 [chloroplast] + 0.0170967 prot_G01604 [chloroplast] + 0.011025 prot_G01648 [chloroplast] + 0.00884852 prot_G01678 [chloroplast] + 0.0266649 prot_G01705 [chloroplast] + 0.00342562 prot_P56779 [chloroplast] + 0.00150243 prot_P56781 [chloroplast] + 0.0025454 prot_P56782 [chloroplast] + 0.00239724 prot_P56790 [chloroplast] + 0.00163125 prot_P60129 [chloroplast] + 0.00139477 prot_P61839 [chloroplast] + 0.00161446 prot_P62095 [chloroplast] + 0.00152104 prot_P62100 [chloroplast] + 0.00138054 prot_P62109 [chloroplast] + 0.00172321 prot_P62113 [chloroplast] -> O2, oxygen [chloroplast] + 4 H+, proton [thylakoidLumen] + 2 Plastoquinol-9 [chloroplast]
   Genes: ATTaz_0_CG10190 and ATTaz_0_CG10250 and ATTaz_0_CG10360 and ATTaz_0_CG10850 and ATTaz_0_CG11080 and ATTaz_0_1G15460 and ATTaz_0_1G42060 and ATTaz_0_1G59500 and ATTaz_0_1G70150 and ATTaz_0_2G13910 and ATTaz_0_2G29660 and ATTaz_0_3G30370 and ATTaz_0_4G28460 and ATTaz_0_5G64940 and AtCg00070 and AtCg00080 and AtCg00220 and AtCg00300 and AtCg00550 and AtCg00560 and AtCg00570 and AtCg00580 and AtCg00690 and AtCg00700

832. photosystem II, EC 1.10.3.9
   2 H2O, water [chloroplast] + 4 H+, proton [chloroplast] + 4 Photon [chloroplast] + 2 Plastoquinone-9 [chloroplast] + 0.00847227 prot_G00279 [chloroplast] + 0.0043989 prot_G00287 [chloroplast] + 0.00585607 prot_G00307 [chloroplast] + 0.00411388 prot_G00566 [chloroplast] + 0.00354605 prot_G00567 [chloroplast] + 0.00863284 prot_G00585 [chloroplast] + 0.00334461 prot_G00915 [chloroplast] + 0.00721216 prot_G01119 [chloroplast] + 0.0106272 prot_G01304 [chloroplast] + 0.0170967 prot_G01597 [chloroplast] + 0.00340117 prot_G01626 [chloroplast] + 0.0118793 prot_G01643 [chloroplast] + 0.00884852 prot_G01678 [chloroplast] + 0.0266649 prot_G01705 [chloroplast] + 0.00342562 prot_P56779 [chloroplast] + 0.00150243 prot_P56781 [chloroplast] + 0.0025454 prot_P56782 [chloroplast] + 0.00239724 prot_P56790 [chloroplast] + 0.00163125 prot_P60129 [chloroplast] + 0.00139477 prot_P61839 [chloroplast] + 0.00161446 prot_P62095 [chloroplast] + 0.00152104 prot_P62100 [chloroplast] + 0.00138054 prot_P62109 [chloroplast] + 0.00172321 prot_P62113 [chloroplast] -> O2, oxygen [chloroplast] + 4 H+, proton [thylakoidLumen] + 2 Plastoquinol-9 [chloroplast]
   Genes: ATTaz_0_CG10250 and ATTaz_0_CG10360 and ATTaz_0_CG10560 and ATTaz_0_CG10710 and ATTaz_0_CG11200 and ATTaz_0_1G42060 and ATTaz_0_1G59500 and ATTaz_0_1G70150 and ATTaz_0_2G13910 and ATTaz_0_2G29660 and ATTaz_0_2G29860 and ATTaz_0_3G30370 and ATTaz_0_4G28460 and ATTaz_0_5G64940 and AtCg00070 and AtCg00080 and AtCg00220 and AtCg00300 and AtCg00550 and AtCg00560 and AtCg00570 and AtCg00580 and AtCg00690 and AtCg00700

833. photosystem II, EC 1.10.3.9
   2 H2O, water [chloroplast] + 4 H+, proton [chloroplast] + 4 Photon [chloroplast] + 2 Plastoquinone-9 [chloroplast] + 0.00851752 prot_G00277 [chloroplast] + 0.00847227 prot_G00279 [chloroplast] + 0.0043989 prot_G00287 [chloroplast] + 0.00585607 prot_G00307 [chloroplast] + 0.00411388 prot_G00566 [chloroplast] + 0.00354605 prot_G00567 [chloroplast] + 0.00334461 prot_G00915 [chloroplast] + 0.00721216 prot_G01119 [chloroplast] + 0.0106272 prot_G01304 [chloroplast] + 0.00340117 prot_G01583 [chloroplast] + 0.0118793 prot_G01641 [chloroplast] + 0.00884852 prot_G01678 [chloroplast] + 0.0266649 prot_G01705 [chloroplast] + 0.0170967 prot_G01706 [chloroplast] + 0.00342562 prot_P56779 [chloroplast] + 0.00150243 prot_P56781 [chloroplast] + 0.0025454 prot_P56782 [chloroplast] + 0.00239724 prot_P56790 [chloroplast] + 0.00163125 prot_P60129 [chloroplast] + 0.00139477 prot_P61839 [chloroplast] + 0.00161446 prot_P62095 [chloroplast] + 0.00152104 prot_P62100 [chloroplast] + 0.00138054 prot_P62109 [chloroplast] + 0.00172321 prot_P62113 [chloroplast] -> O2, oxygen [chloroplast] + 4 H+, proton [thylakoidLumen] + 2 Plastoquinol-9 [chloroplast]
   Genes: ATTaz_0_CG10050 and ATTaz_0_CG10250 and ATTaz_0_CG10360 and ATTaz_0_CG10990 and ATTaz_0_CG11080 and ATTaz_0_1G15460 and ATTaz_0_1G42060 and ATTaz_0_1G59500 and ATTaz_0_1G70150 and ATTaz_0_2G13910 and ATTaz_0_2G29660 and ATTaz_0_3G30370 and ATTaz_0_4G28460 and ATTaz_0_5G64940 and AtCg00070 and AtCg00080 and AtCg00220 and AtCg00300 and AtCg00550 and AtCg00560 and AtCg00570 and AtCg00580 and AtCg00690 and AtCg00700

Subsystem: Lightreactions